anaerobic energy metabolism (invertebrates, cytosol) in an organism or community that the file does not name
Subsystem of output_pathwaytools_HS (PaulineGHG/aucomana), a genome-scale metabolic model of an organism or community that the file does not name. It holds 4 reactions and 8 genes.

reaction | equation | compartment | EC | gene rule | PMID
alanine racemase | L-alanine <=> D-alanine | cytosol | - | (EcHS_A1293) or (EcHS_A4293) | -
aspartate transaminase | L-aspartate + 2-oxoglutarate <=> oxaloacetate + L-glutamate | cytosol | - | EcHS_A1036 | -
malate dehydrogenase (oxaloacetate-decarboxylating) | (S)-malate + NAD+ <=> oxaloacetate + NADH + H+ | cytosol | - | (EcHS_A3425) or (EcHS_A0856) or (EcHS_A1564) | -
pyruvate kinase I | H+ + phosphoenolpyruvate + ADP => pyruvate + ATP | cytosol | - | (EcHS_A1947) or (EcHS_A1757) | -